One subsystem of AGORA2 Brachyspira pilosicoli 95 1000, a genome-scale metabolic model of Brachyspira pilosicoli 95 1000, version 2.01: 19 reactions and 5 genes.

1. alpha-amino acid:NAD+ oxidoreductase (deaminating)
   alpha-Amino acid + H2O + NAD+ <-> 2-Oxocarboxylate + NADH + Ammonium  (cytosol)
   Genes: BP951000_RS08245 or BP951000_RS08245

2. Hydrolysis of L-alanyl-L-aspartate, EC 3.4.11.23
   L-alanyl-L-aspartate + H2O <-> L-alanine + L-aspartate  (cytosol)
   Genes: (map or map) or BP951000_RS05525 or BP951000_RS00755 or BP951000_RS07960
   MetaNetX MNXR63966

3. Hydrolysis of L-alanyl-L-glutamine, EC 3.4.11.23
   L-alanyl-L-glutamine + H2O <-> L-alanine + L-glutamine  (cytosol)
   Genes: (map or map) or BP951000_RS05525 or BP951000_RS00755 or BP951000_RS07960
   MetaNetX MNXR63967

4. Hydrolysis of L-alanyl-L-glutamate, EC 3.4.11.23
   L-alanyl-L-glutamate + H2O <-> L-alanine + L-glutamate  (cytosol)
   Genes: (map or map) or BP951000_RS05525 or BP951000_RS00755 or BP951000_RS07960
   MetaNetX MNXR46338

5. Hydrolysis of L-alanylglycine, EC 3.4.11.23
   L-alanylglycine + H2O <-> L-alanine + Glycine  (cytosol)
   Genes: (map or map) or BP951000_RS05525 or BP951000_RS00755 or BP951000_RS07960
   MetaNetX MNXR63968

6. Hydrolysis of L-alanyl-L-histidine, EC 3.4.11.23
   L-alanyl-L-histidine + H2O <-> L-alanine + L-histidine  (cytosol)
   Genes: (map or map) or BP951000_RS05525 or BP951000_RS00755 or BP951000_RS07960
   MetaNetX MNXR63969

7. Hydrolysis of L-alanyl-L-leucine, EC 3.4.11.23
   L-alanyl-L-leucine + H2O <-> L-alanine + L-leucine  (cytosol)
   Genes: (map or map) or BP951000_RS05525 or BP951000_RS00755 or BP951000_RS07960
   MetaNetX MNXR14387

8. Hydrolysis of L-alanyl-L-threonine, EC 3.4.11.23
   L-alanyl-L-threonine + H2O <-> L-alanine + L-threonine  (cytosol)
   Genes: (map or map) or BP951000_RS05525 or BP951000_RS00755 or BP951000_RS07960
   MetaNetX MNXR80879

9. Hydrolysis of L-methionyl-L-alanine, EC 3.4.11.23
   H2O + L-methionyl-L-alanine <-> L-alanine + L-methionine  (cytosol)
   Genes: (map or map) or BP951000_RS05525 or BP951000_RS00755 or BP951000_RS07960
   MetaNetX MNXR80876

10. Hydrolysis of Glycyl-L-methionine, EC 3.4.11.23
   Glycyl-L-methionine + H2O <-> Glycine + L-methionine  (cytosol)
   Genes: (map or map) or BP951000_RS05525 or BP951000_RS00755 or BP951000_RS07960
   MetaNetX MNXR63965

11. Hydrolysis of Glycyl-L-asparagine, EC 3.4.11.23
   Glycyl-L-asparagine + H2O <-> L-asparagine + Glycine  (cytosol)
   Genes: (map or map) or BP951000_RS05525 or BP951000_RS00755 or BP951000_RS07960
   MetaNetX MNXR63971

12. Hydrolysis of Glycyl-L-aspartate, EC 3.4.11.23
   Glycyl-L-aspartate + H2O <-> L-aspartate + Glycine  (cytosol)
   Genes: (map or map) or BP951000_RS05525 or BP951000_RS00755 or BP951000_RS07960
   MetaNetX MNXR63975

13. Hydrolysis of Glycyl-L-glutamine, EC 3.4.11.23
   Glycyl-L-glutamine + H2O <-> L-glutamine + Glycine  (cytosol)
   Genes: (map or map) or BP951000_RS05525 or BP951000_RS00755 or BP951000_RS07960
   MetaNetX MNXR63972

14. Hydrolysis of Glycyl-L-glutamate, EC 3.4.11.23
   Glycyl-L-glutamate + H2O <-> L-glutamate + Glycine  (cytosol)
   Genes: (map or map) or BP951000_RS05525 or BP951000_RS00755 or BP951000_RS07960
   MetaNetX MNXR63973

15. Hydrolysis of Glycylleucine, EC 3.4.11.2
   Glycylleucine + H2O <-> Glycine + L-leucine  (cytosol)
   Genes: (map or map) or BP951000_RS05525 or BP951000_RS00755 or BP951000_RS07960
   MetaNetX MNXR100349

16. Hydrolysis of Glycylphenylalanine, EC 3.4.11.2
   Glycylphenylalanine + H2O <-> Glycine + L-phenylalanine  (cytosol)
   Genes: (map or map) or BP951000_RS05525 or BP951000_RS00755 or BP951000_RS07960
   MetaNetX MNXR100357

17. Hydrolysis of Prolylglycine, EC 3.4.13.18
   Glycylproline + H2O <-> Glycine + L-proline  (cytosol)
   Genes: (map or map) or BP951000_RS05525 or BP951000_RS00755 or BP951000_RS07960
   MetaNetX MNXR100360

18. Hydrolysis of Glycyl-L-tyrosine, EC 3.4.11.23
   Glycyl-L-tyrosine + H2O <-> Glycine + L-tyrosine  (cytosol)
   Genes: (map or map) or BP951000_RS05525 or BP951000_RS00755 or BP951000_RS07960
   MetaNetX MNXR29607

19. Gly-Cys aminopeptidase
   Gly-Cys + H2O -> L-cysteine + Glycine  (cytosol)
   Genes: (map or map) or BP951000_RS05525 or BP951000_RS00755 or BP951000_RS07960
   MetaNetX MNXR29604

Genes: BP951000_RS08245, map, BP951000_RS05525, BP951000_RS00755, BP951000_RS07960

Subsystem: Peptide metabolism